One subsystem of 1528099.142 (emmamglass/ProbioticsAndWomensHealth), a genome-scale metabolic model of Lawsonella clevelandensis: 17 reactions and 9 genes.
The model file names no subsystems; reactions are grouped by the subsystem or pathway that their identifiers have in BiGG, VMH, KEGG or MetaCyc, so a group may be only a fragment of its pathway.
Identifiers like cbq:AL705_01380 are KEGG genes, often of other species, which seem to stand in for this genome's matching genes.

- 2,3-Dihydroxy-3-methylvalerate -> H2O + 3MOP in the cytosol. Dihydroxy-Acid Dehydratase (EC 4.2.1.9), encoded by cbq:AL705_01380.
- 2 Pyruvate + H+ -> CO2 + (2S)-2-hydroxy-2-methyl-3-oxobutanoate in the cytosol. (S)-2-acetolactate pyruvate-lyase (carboxylating) (EC 2.2.1.6, 4.1.3.18), encoded by cbq:AL705_01370 or cbq:AL705_01375.
- NADPH + H+ + (2S)-2-hydroxy-2-methyl-3-oxobutanoate <-> NADP + (2R)-2,3-dihydroxy-3-methylbutanoate in the cytosol. (R)-2,3-Dihydroxy-3-methylbutanoate:NADP+ oxidoreductase (isomerizing) (EC 1.1.1.86), encoded by cbq:AL705_01365.
- (2R)-2,3-dihydroxy-3-methylbutanoate -> 3-Methyl-2-oxobutanoate + H2O in the cytosol. (R)-2,3-Dihydroxy-3-methylbutanoate hydro-lyase (EC 4.2.1.9), encoded by cbq:AL705_01380.
- H2O + Acetyl-CoA + 3-Methyl-2-oxobutanoate -> 2-Isopropylmalate + CoA + H+ in the cytosol. 2-Isopropylmalate Synthase (EC 2.3.3.13, 4.1.3.12), encoded by cbq:AL705_05640.
- 2-Isopropylmalate <-> 2-Isopropylmaleate + H2O in the cytosol. Isopropylmalate Isomerase (EC 4.2.1.33), encoded by cbq:AL705_01315 or cbq:AL705_01310.
- 3-Isopropylmalate <-> H2O + 2-Isopropylmaleate in the cytosol. Isopropylmalate Isomerase (EC 4.2.1.33), encoded by cbq:AL705_01315 or cbq:AL705_01310.
- Pyruvate + L-Valine <-> L-Alanine + 3-Methyl-2-oxobutanoate in the cytosol. Valine--Pyruvate Aminotransferase (EC 2.6.1.66), encoded by cbq:AL705_05460.
- (2S)-2-hydroxy-2-methyl-3-oxobutanoate <-> 2-Oxo-3-hydroxyisovalerate in the cytosol. (S)-2-Acetolactate methylmutase (EC 1.1.1.86, 5.4.99.3), encoded by cbq:AL705_01365.
- NADP + 2,3-Dihydroxy-isovalerate <-> NADPH + H+ + 2-Oxo-3-hydroxyisovalerate in the cytosol. (R)-2,3-Dihydroxy-3-methylbutanoate:NADP+ oxidoreductase (EC 1.1.1.86), encoded by cbq:AL705_01365.
- NADP + 2,3-Dihydroxy-3-methylvalerate <-> NADPH + H+ + (R)-3-Hydroxy-3-methyl-2-oxopentanoate in the cytosol. (R)-2,3-Dihydroxy-3-methylpentanoate:NADP+ oxidoreductase (EC 1.1.1.86), encoded by cbq:AL705_01365.
- 2-Aceto-2-hydroxybutanoate <-> (R)-3-Hydroxy-3-methyl-2-oxopentanoate in the cytosol. (S)-2-Aceto-2-hydroxybutanoate:NADP+ oxidoreductase (isomerizing) (EC 1.1.1.86, 5.4.99.3), encoded by cbq:AL705_01365.
- 3-Isopropylmalate + NAD <-> 2-isopropyl-3-oxosuccinate + NADH + H+ in the cytosol. (2R,3S)-3-isopropylmalate:NAD+ oxidoreductase (EC 1.1.1.85), encoded by cbq:AL705_01355.
- D-Citramalate <-> H2O + Citraconate in the cytosol. (R)-2-Methylmalate Hydro-Lyase (EC 4.2.1.35), encoded by cbq:AL705_01315 or cbq:AL705_01310.
- Citraconate + H2O <-> D-erythro-3-Methylmalate in the cytosol. 2-methylmaleate hydratase, encoded by cbq:AL705_01315 or cbq:AL705_01310.
- D-erythro-3-Methylmalate + NAD -> NADH + CO2 + 2-Oxobutyrate in the cytosol. (2R,3S)-3-methylmalate:NAD+ oxidoreductase (EC 1.1.1.85), encoded by cbq:AL705_01355.
- Pyruvate + H+ + 2-Oxobutyrate <-> CO2 + 2-Aceto-2-hydroxybutanoate in the cytosol. Acetolactate Synthase (EC 2.2.1.6), encoded by cbq:AL705_01370 or cbq:AL705_01375.

Subsystem: Valine, leucine and isoleucine biosynthesis